# Metabolic pathways - Filimonas lacunae (part 7 of 7)
KEGG pathway fln01100
Organism: Filimonas lacunae (Prokaryotes > Bacteria > Bacteroidota > Filimonas)
Genes are placed on KEGG's reference pathway by orthology. The organism may not use every step.

Further reactions:
- Pectate <=> 4-(4-Deoxy-alpha-D-gluc-4-enuronosyl)-D-galacturonate. Pectate <=> 4-(4-Deoxy-alpha-D-gluc-4-enuronosyl)-D-galacturonate + Pectate (R02361, EC 4.2.2.2). Catalysed by pectate lyase: FLA_1427, FLA_2712.
- 4-(4-Deoxy-alpha-D-gluc-4-enuronosyl)-D-galacturonate <=> 5-Dehydro-4-deoxy-D-glucuronate. 4-(4-Deoxy-alpha-D-gluc-4-enuronosyl)-D-galacturonate <=> 2 5-Dehydro-4-deoxy-D-glucuronate (R04382, EC 4.2.2.6). Catalysed by oligogalacturonide lyase: FLA_4912.
- 5-Dehydro-4-deoxy-D-glucuronate <=> (4S)-4,6-Dihydroxy-2,5-dioxohexanoate (R04383, EC 5.3.1.17). Catalysed by 4-deoxy-L-threo-5-hexosulose-uronate ketol-isomerase: FLA_0522.
- Digalacturonate <=> 4-Deoxy-L-threo-hex-4-enopyranuronate. Digalacturonate <=> 4-Deoxy-L-threo-hex-4-enopyranuronate + D-Galacturonate (R13198, EC 4.2.2.6). Catalysed by oligogalacturonide lyase: FLA_4912.
- 4-Deoxy-L-threo-hex-4-enopyranuronate <=> 5-Dehydro-4-deoxy-D-glucuronate (R13196, EC 4.2.99.25). Catalysed by unsaturated pyranuronate lyase: FLA_4893.
- Ethanolamine <=> Acetaldehyde. Ethanolamine <=> Acetaldehyde + Ammonia (R00749, EC 4.3.1.7). Catalysed by ethanolamine ammonia-lyase large subunit: FLA_2376; ethanolamine ammonia-lyase small subunit: FLA_2377.
- Phosphatidylglycerophosphate <=> Phosphatidylglycerol. Phosphatidylglycerophosphate + H2O <=> Phosphatidylglycerol + Orthophosphate (R02029, EC 3.1.3.27). Catalysed by phosphatidylglycerophosphatase A: FLA_4766.
- CDP-diacylglycerol + Phosphatidylglycerol <=> Cardiolipin. Phosphatidylglycerol + CDP-diacylglycerol <=> Cardiolipin + CMP (R02030, EC 2.7.8.41). Catalysed by cardiolipin synthase (CMP-forming): FLA_2491.
- Cardiolipin <=> Phosphatidylglycerol. 2 Phosphatidylglycerol <=> Cardiolipin + Glycerol (R07390, EC 2.7.8.-). Catalysed by cardiolipin synthase A/B: FLA_1704.
- D-Glucose 6-phosphate <=> D-Glucose. ATP + D-Glucose <=> ADP + D-Glucose 6-phosphate (R00299, EC 2.7.1.2). Catalysed by glucokinase: FLA_5659; glucokinase: FLA_4144.
- D-Glucose 6-phosphate <=> D-Fructose 6-phosphate (R00771, EC 5.3.1.9). Catalysed by glucose-6-phosphate isomerase: FLA_2417.
- D-Glucose 6-phosphate <=> 1D-myo-Inositol 3-phosphate (R07324, EC 5.5.1.4). Catalysed by myo-inositol-1-phosphate synthase: FLA_4767.
- Lactosylceramide <=> Glucosylceramide. Lactosylceramide + H2O <=> Glucosylceramide + D-Galactose (R03355, EC 3.2.1.23). Catalysed by beta-galactosidase: FLA_0075, FLA_0998, FLA_1149, FLA_1189, FLA_1190, FLA_1201, FLA_1477, FLA_2757, FLA_2853, FLA_2999, FLA_3142, FLA_3951.
- Lactosylceramide sulfate <=> Gangliotriaosylceramide-II3 sulfate. Gangliotriaosylceramide-II3 sulfate + H2O <=> Lactosylceramide sulfate + N-Acetyl-D-galactosamine (R12963, EC 3.2.1.52). Catalysed by hexosaminidase: FLA_4833.
- Lactosylceramide <=> Lactosylceramide sulfate. Lactosylceramide sulfate + H2O <=> Lactosylceramide + Sulfate (R12961, EC 3.1.6.8). Catalysed by arylsulfatase A: FLA_3284.
- Glutathione <=> Cys-Gly. Glutathione + H2O <=> Cys-Gly + L-Glutamate (R00494, EC 3.4.19.13). Catalysed by gamma-glutamyltranspeptidase / glutathione hydrolase: FLA_4604, FLA_6000.
- Cys-Gly <=> Glycine + L-Cysteine. Cys-Gly + H2O <=> L-Cysteine + Glycine (R00899, EC 3.4.11.2). Catalysed by aminopeptidase N: FLA_0248, FLA_4366.
- Glutathione <=> (5-L-Glutamyl)-L-amino acid. Glutathione + L-Amino acid <=> Cys-Gly + (5-L-Glutamyl)-L-amino acid (R01262, EC 2.3.2.2). Catalysed by gamma-glutamyltranspeptidase / glutathione hydrolase: FLA_4604, FLA_6000.
- R-S-Glutathione <=> R-S-Cysteinylglycine. R-S-Glutathione + H2O <=> R-S-Cysteinylglycine + L-Glutamate (R03916, EC 2.3.2.2). Catalysed by gamma-glutamyltranspeptidase / glutathione hydrolase: FLA_4604, FLA_6000.
- R-S-Cysteinylglycine <=> S-Substituted L-cysteine. R-S-Cysteinylglycine + H2O <=> S-Substituted L-cysteine + Glycine (R04951, EC 3.4.11.2). Catalysed by aminopeptidase N: FLA_0248, FLA_4366.
- Glutathione disulfide <=> Glutathione. Hydrogen peroxide + 2 Glutathione <=> Glutathione disulfide + 2 H2O (R00274, EC 1.11.1.9). Catalysed by glutathione peroxidase: FLA_5955, FLA_6159.
- L-Fucono-1,5-lactone <=> L-Fuconate. L-Fucono-1,5-lactone + H2O <=> L-Fuconate (R10689, EC 3.1.1.120). Catalysed by L-fucono-1,5-lactonase: FLA_0503, FLA_1160.
- Nitroalkane <=> Nitrite. Ethylnitronate + Oxygen + Reduced FMN <=> Acetaldehyde + Nitrite + FMN + H2O (R00025, EC 1.13.12.16). Catalysed by nitronate monooxygenase: FLA_3350.
- Peptide <=> L-Proline. Peptide + H2O <=> L-Proline + Peptide (R00135, EC 3.4.11.5). Catalysed by proline iminopeptidase: FLA_1037.
- 4-Hydroxy-2-oxoglutarate <=> Glyoxylate. 4-Hydroxy-2-oxoglutarate <=> Pyruvate + Glyoxylate (R00470, EC 4.1.3.42). Catalysed by 2-dehydro-3-deoxyphosphogluconate aldolase / (4S)-4-hydroxy-2-oxoglutarate aldolase: FLA_0524.
- L-Asparagine <=> L-Aspartate. L-Asparagine + H2O <=> L-Aspartate + Ammonia (R00485, EC 3.5.1.1). Catalysed by L-asparaginase / beta-aspartyl-peptidase: FLA_4533, FLA_4607.
- L-Asparagine <=> L-Aspartate. ATP + L-Aspartate + L-Glutamine + H2O <=> AMP + Diphosphate + L-Asparagine + L-Glutamate (R00578, EC 6.3.5.4). Catalysed by asparagine synthase (glutamine-hydrolysing): FLA_4717.
- ITP <=> IMP. ITP + H2O <=> IMP + Diphosphate (R00720, EC 3.6.1.66). Catalysed by XTP/dITP diphosphohydrolase: FLA_0118.
- ITP <=> IDP. ATP + IDP <=> ADP + ITP (R00722, EC 2.7.4.6). Catalysed by nucleoside-diphosphate kinase: FLA_4134.
- Ethanol <=> Acetaldehyde. Ethanol + NADP+ <=> Acetaldehyde + NADPH + H+ (R00746, EC 1.1.1.2). Catalysed by alcohol dehydrogenase (NADP+): FLA_3852.
- Ethanol <=> Acetaldehyde. Ethanol + NAD+ <=> Acetaldehyde + NADH + H+ (R00754, EC 1.1.1.1). Catalysed by alcohol dehydrogenase, propanol-preferring: FLA_2878.
- Dolichyl phosphate D-mannose <=> GDP-mannose + Dolichyl phosphate. GDP-mannose + Dolichyl phosphate <=> GDP + Dolichyl phosphate D-mannose (R01009, EC 2.4.1.83). Catalysed by dolichol-phosphate mannosyltransferase: FLA_0587.
- ADP-ribose <=> D-Ribose 5-phosphate. ADP-ribose + H2O <=> AMP + D-Ribose 5-phosphate (R01054, EC 3.6.1.13, 3.6.1.-). Catalysed by ADP-ribose diphosphatase: FLA_1715.
- O-Acetyl-L-homoserine <=> L-Homocysteine. O-Acetyl-L-homoserine + Hydrogen sulfide <=> L-Homocysteine + Acetate (R01287, EC 2.5.1.49). Catalysed by O-acetylhomoserine (thiol)-lyase: FLA_3260.
- 2-Oxosuccinamate <=> Oxaloacetate. 2-Oxosuccinamate + H2O <=> Oxaloacetate + Ammonia (R00348, EC 3.5.1.3). Catalysed by omega-amidase: FLA_5701.
- 1,4-beta-D-Xylan <=> D-Xylose. D-Xylose + 1,4-beta-D-Xylan <=> 1,4-beta-D-Xylan + H2O (R01433, EC 3.2.1.37). Catalysed by xylan 1,4-beta-xylosidase: FLA_0942, FLA_2786, FLA_3012.
- 2-Dehydro-3-deoxy-D-xylonate <=> 2,5-Dioxopentanoate. 2-Dehydro-3-deoxy-D-xylonate <=> 2,5-Dioxopentanoate + H2O (R09186, EC 4.2.1.141). Catalysed by 2-dehydro-3-deoxy-D-arabinonate dehydratase: FLA_2805.
- D-Xylose <=> D-Xylulose (R01432, EC 5.3.1.5). Catalysed by xylose isomerase: FLA_5588.
- Cob(I)alamin <=> Cobamide coenzyme. ATP + Cob(I)alamin <=> Triphosphate + Cobamide coenzyme (R01492, EC 2.5.1.17). Catalysed by cob(I)alamin adenosyltransferase: FLA_4861.
- Deoxycytidine <=> dCMP. dCMP + H2O <=> Deoxycytidine + Orthophosphate (R01664, EC 3.1.3.5). Catalysed by 5'-nucleotidase: FLA_6448; 5'/3'-nucleotidase: FLA_0557, FLA_2065.
- Deoxycytidine <=> dCMP. ATP + Deoxycytidine <=> ADP + dCMP (R01666, EC 2.7.1.74). Catalysed by deoxyadenosine/deoxycytidine kinase: FLA_4613.
- Pyridoxal <=> Pyridoxine. Pyridoxine + NADP+ <=> Pyridoxal + NADPH + H+ (R01708, EC 1.1.1.65). Catalysed by pyridoxine 4-dehydrogenase: FLA_6007.
- Pyridoxal <=> Pyridoxamine. Pyridoxamine + H2O + Oxygen <=> Pyridoxal + Ammonia + Hydrogen peroxide (R01710, EC 1.4.3.5). Catalysed by pyridoxamine 5'-phosphate oxidase: FLA_6023.
- Pyridoxal <=> Pyridoxine. Pyridoxine + Oxygen <=> Pyridoxal + Hydrogen peroxide (R01711, EC 1.4.3.5). Catalysed by pyridoxamine 5'-phosphate oxidase: FLA_6023.
- (R)-S-Lactoylglutathione <=> (R)-Lactate. (R)-S-Lactoylglutathione + H2O <=> Glutathione + (R)-Lactate (R01736, EC 3.1.2.6). Catalysed by hydroxyacylglutathione hydrolase: FLA_2135, FLA_3091, FLA_5256, FLA_5297, FLA_5854.
- O-Acetyl-L-homoserine <=> L-Homoserine. Acetyl-CoA + L-Homoserine <=> CoA + O-Acetyl-L-homoserine (R01776, EC 2.3.1.31). Catalysed by homoserine O-acetyltransferase/O-succinyltransferase: FLA_4855.
- O-Acetyl-L-homoserine <=> L-Homocysteine. O-Acetyl-L-homoserine + Thiosulfate + Thioredoxin + H+ <=> L-Homocysteine + Sulfite + Thioredoxin disulfide + Acetate (R02026). Catalysed by O-acetylhomoserine (thiol)-lyase: FLA_3260.
- Imidazole-4-acetaldehyde <=> Imidazole-4-acetate. Imidazole-4-acetaldehyde + NAD+ + H2O <=> Imidazole-4-acetate + NADH + H+ (R04065, EC 1.2.1.3). Catalysed by aldehyde dehydrogenase (NAD+): FLA_0022, FLA_1412, FLA_5956.
- Mannitol <=> D-Mannitol 1-phosphate. D-Mannitol 1-phosphate + H2O <=> Mannitol + Orthophosphate (R02167, EC 3.1.3.22). Catalysed by mannitol-1-/sugar-/sorbitol-6-/2-deoxyglucose-6-phosphatase: FLA_0793, FLA_4399.
- Nicotinamide-beta-riboside <=> Nicotinamide. Nicotinamide-beta-riboside + Orthophosphate <=> Nicotinamide + alpha-D-Ribose 1-phosphate (R02294, EC 2.4.2.1). Catalysed by purine-nucleoside phosphorylase: FLA_4495.
- Nicotinamide-beta-riboside <=> Nicotinamide D-ribonucleotide. Nicotinamide D-ribonucleotide + H2O <=> Nicotinamide-beta-riboside + Orthophosphate (R02323, EC 3.1.3.5). Catalysed by 5'-nucleotidase: FLA_6448; 5'/3'-nucleotidase: FLA_0557, FLA_2065.
- Nicotinamide D-ribonucleotide <=> NAD+. ATP + Nicotinamide D-ribonucleotide <=> Diphosphate + NAD+ (R00137, EC 2.7.7.1, 2.7.7.18). Catalysed by nicotinate-nucleotide adenylyltransferase: FLA_5787; bifunctional NMN adenylyltransferase/nudix hydrolase: FLA_4721.
- Nicotinamide D-ribonucleotide <=> Nicotinamide. Nicotinamide D-ribonucleotide + Diphosphate <=> Nicotinamide + 5-Phospho-alpha-D-ribose 1-diphosphate (R01271, EC 2.4.2.12). Catalysed by nicotinamide phosphoribosyltransferase: FLA_4720.
- L-Rhamnose <=> L-Rhamnulose (R02437, EC 5.3.1.14). Catalysed by L-rhamnose isomerase / sugar isomerase: FLA_4919.
- 2,4-Diketo-3-deoxy-L-fuconate <=> (S)-Lactate. 2,4-Diketo-3-deoxy-L-fuconate + H2O <=> (S)-Lactate + Pyruvate (R10691, EC 3.7.1.26). Catalysed by 2,4-didehydro-3-deoxy-L-rhamnonate hydrolase: FLA_0502.
- Deoxycytidine <=> Deoxyuridine. Deoxycytidine + H2O <=> Deoxyuridine + Ammonia (R02485, EC 3.5.4.5). Catalysed by cytidine deaminase: FLA_4175.
- Deoxyuridine <=> dUMP. ATP + Deoxyuridine <=> ADP + dUMP (R02099, EC 2.7.1.21). Catalysed by thymidine kinase: FLA_0661.
- Deoxyuridine <=> dUMP. dUMP + H2O <=> Deoxyuridine + Orthophosphate (R02102, EC 3.1.3.5). Catalysed by 5'-nucleotidase: FLA_6448; 5'/3'-nucleotidase: FLA_0557, FLA_2065.
- Deoxyuridine <=> Uracil. Deoxyuridine + Orthophosphate <=> Uracil + 2-Deoxy-D-ribose 1-phosphate (R02484, EC 2.4.2.3, 2.4.2.1). Catalysed by uridine phosphorylase: FLA_3203; purine-nucleoside phosphorylase: FLA_4495.
- (R)-S-Lactoylglutathione <=> Methylglyoxal. (R)-S-Lactoylglutathione <=> Glutathione + Methylglyoxal (R02530, EC 4.4.1.5). Catalysed by lactoylglutathione lyase: FLA_1077, FLA_5752.
- beta-D-Fructose 6-phosphate <=> alpha-D-Glucose 6-phosphate. alpha-D-Glucose 6-phosphate <=> beta-D-Fructose 6-phosphate (R02740, EC 5.3.1.9). Catalysed by glucose-6-phosphate isomerase: FLA_2417.
- 2-Deoxy-D-ribose 5-phosphate <=> D-Glyceraldehyde 3-phosphate. 2-Deoxy-D-ribose 5-phosphate <=> D-Glyceraldehyde 3-phosphate + Acetaldehyde (R01066, EC 4.1.2.4). Catalysed by deoxyribose-phosphate aldolase: FLA_0189.
- 3-Oxoacyl-[acyl-carrier protein] <=> (3R)-3-Hydroxyacyl-[acyl-carrier protein]. (3R)-3-Hydroxyacyl-[acyl-carrier protein] + NADP+ <=> 3-Oxoacyl-[acyl-carrier protein] + NADPH + H+ (R02767, EC 1.1.1.100). Catalysed by 3-oxoacyl-[acyl-carrier protein] reductase: FLA_0623, FLA_0885, FLA_0912, FLA_3038, FLA_3255, FLA_3398, FLA_5622.
- (3R)-3-Hydroxyacyl-[acyl-carrier protein] <=> trans-2,3-Dehydroacyl-[acyl-carrier protein]. (3R)-3-Hydroxyacyl-[acyl-carrier protein] <=> trans-2,3-Dehydroacyl-[acyl-carrier protein] + H2O (R10208, EC 4.2.1.59). Catalysed by UDP-3-O-[3-hydroxymyristoyl] N-acetylglucosamine deacetylase / 3-hydroxyacyl-[acyl-carrier-protein] dehydratase: FLA_5127.
- UDP-N-acetylmuramoyl-L-alanine <=> UDP-N-acetylmuramoyl-L-alanyl-D-glutamate. ATP + UDP-N-acetylmuramoyl-L-alanine + D-Glutamate <=> ADP + Orthophosphate + UDP-N-acetylmuramoyl-L-alanyl-D-glutamate (R02783, EC 6.3.2.9). Catalysed by UDP-N-acetylmuramoylalanine--D-glutamate ligase: FLA_6414.
- UDP-N-acetylmuramoyl-L-alanyl-gamma-D-glutamyl-L-lysine <=> UDPMurNAc(oyl-L-Ala-D-gamma-Glu-L-Lys-D-Ala-D-Ala). ATP + UDP-N-acetylmuramoyl-L-alanyl-gamma-D-glutamyl-L-lysine + D-Alanyl-D-alanine <=> ADP + Orthophosphate + UDPMurNAc(oyl-L-Ala-D-gamma-Glu-L-Lys-D-Ala-D-Ala) (R04573, EC 6.3.2.10). Catalysed by Alr-MurF fusion protein: FLA_5042; UDP-N-acetylmuramoyl-tripeptide--D-alanyl-D-alanine ligase: FLA_6338.
- UDPMurNAc(oyl-L-Ala-D-gamma-Glu-L-Lys-D-Ala-D-Ala) <=> MurAc(oyl-L-Ala-D-gamma-Glu-L-Lys-D-Ala-D-Ala)-diphospho-undecaprenol. UDPMurNAc(oyl-L-Ala-D-gamma-Glu-L-Lys-D-Ala-D-Ala) + di-trans,poly-cis-Undecaprenyl phosphate <=> UMP + MurAc(oyl-L-Ala-D-gamma-Glu-L-Lys-D-Ala-D-Ala)-diphospho-undecaprenol (R05629, EC 2.7.8.13). Catalysed by phospho-N-acetylmuramoyl-pentapeptide-transferase: FLA_6413.
- MurAc(oyl-L-Ala-D-gamma-Glu-L-Lys-D-Ala-D-Ala)-diphospho-undecaprenol <=> Undecaprenyl-diphospho-N-acetylmuramoyl-(N-acetylglucosamine)-L-alanyl-gamma-D-glutamyl-L-lysyl-D-alanyl-D-alanine. MurAc(oyl-L-Ala-D-gamma-Glu-L-Lys-D-Ala-D-Ala)-diphospho-undecaprenol + UDP-N-acetyl-alpha-D-glucosamine <=> Undecaprenyl-diphospho-N-acetylmuramoyl-(N-acetylglucosamine)-L-alanyl-gamma-D-glutamyl-L-lysyl-D-alanyl-D-alanine + UDP (R05662, EC 2.4.1.227). Catalysed by UDP-N-acetylglucosamine--N-acetylmuramyl-(pentapeptide) pyrophosphoryl-undecaprenol N-acetylglucosamine transferase: FLA_6416.
- XTP <=> Xanthosine 5'-phosphate. XTP + H2O <=> Xanthosine 5'-phosphate + Diphosphate (R02720, EC 3.6.1.66). Catalysed by XTP/dITP diphosphohydrolase: FLA_0118.
- Pantetheine <=> Pantetheine 4'-phosphate. ATP + Pantetheine <=> ADP + Pantetheine 4'-phosphate (R02971, EC 2.7.1.33). Catalysed by type III pantothenate kinase: FLA_5882.
- UDP-N-acetylmuramoyl-L-alanine <=> UDP-N-acetylmuramate. ATP + UDP-N-acetylmuramate + L-Alanine <=> ADP + Orthophosphate + UDP-N-acetylmuramoyl-L-alanine (R03193, EC 6.3.2.8). Catalysed by UDP-N-acetylmuramate--alanine ligase: FLA_6417.
- 4-Trimethylammoniobutanal <=> 4-Trimethylammoniobutanoate. 4-Trimethylammoniobutanal + NAD+ + H2O <=> 4-Trimethylammoniobutanoate + NADH + H+ (R03283, EC 1.2.1.3). Catalysed by aldehyde dehydrogenase (NAD+): FLA_0022, FLA_1412, FLA_5956.
- 2-Carboxy-2,5-dihydro-5-oxofuran-2-acetate <=> 2-Oxo-2,3-dihydrofuran-5-acetate. 2-Carboxy-2,5-dihydro-5-oxofuran-2-acetate <=> 2-Oxo-2,3-dihydrofuran-5-acetate + CO2 (R03470, EC 4.1.1.44). Catalysed by 4-carboxymuconolactone decarboxylase: FLA_1351, FLA_3405.
- 3'-AMP <=> Adenosine. 3'-AMP + H2O <=> Adenosine + Orthophosphate (R01562, EC 3.1.3.6). Catalysed by 5'/3'-nucleotidase: FLA_0557, FLA_2065.
- 3'-UMP <=> Uridine. 3'-UMP + H2O <=> Uridine + Orthophosphate (R01877, EC 3.1.3.6). Catalysed by 5'/3'-nucleotidase: FLA_0557, FLA_2065.
- Carbamate <=> Carbamoyl phosphate. ATP + Carbamate <=> ADP + Carbamoyl phosphate (R01395, EC 6.3.5.5). Catalysed by carbamoyl-phosphate synthase large subunit: FLA_5984, FLA_6162; carbamoyl-phosphate synthase small subunit: FLA_1258.
- D-Allose 6-phosphate <=> D-Allulose 6-phosphate (R09030, EC 5.3.1.6). Catalysed by ribose 5-phosphate isomerase B: FLA_5886.
- L-Selenocysteine <=> L-Alanine + Hydrogen selenide. L-Selenocysteine + Reduced acceptor <=> Hydrogen selenide + L-Alanine + Acceptor (R03599, EC 4.4.1.16). Catalysed by cysteine desulfurase / selenocysteine lyase: FLA_1404, FLA_2662, FLA_3540.
- Glutaminyl-tRNA <=> L-Glutamine. ATP + L-Glutamine + tRNA(Gln) <=> AMP + Diphosphate + Glutaminyl-tRNA (R03652, EC 6.1.1.18). Catalysed by glutaminyl-tRNA synthetase: FLA_0636.
- 5,6-Dihydroxyindole <=> Indole-5,6-quinone. 2 5,6-Dihydroxyindole + Oxygen <=> 2 Indole-5,6-quinone + 2 H2O (R04884, EC 1.14.18.1). Catalysed by tyrosinase: FLA_2632.
- Phylloquinone <=> Phylloquinol. Phylloquinone + NADH + H+ <=> Phylloquinol + NAD+ (R03816, EC 1.6.5.2). Catalysed by NAD(P)H dehydrogenase (quinone): FLA_3458; NAD(P)H dehydrogenase (quinone): FLA_0025, FLA_0898, FLA_2455, FLA_3175.
- Glutaminyl-tRNA <=> L-Glutamyl-tRNA(Gln). Glutaminyl-tRNA + L-Glutamate + Orthophosphate + ADP <=> L-Glutamyl-tRNA(Gln) + L-Glutamine + ATP + H2O (R03905, EC 6.3.5.7). Catalysed by aspartyl-tRNA(Asn)/glutamyl-tRNA(Gln) amidotransferase subunit A: FLA_2316, FLA_5216; aspartyl-tRNA(Asn)/glutamyl-tRNA(Gln) amidotransferase subunit B: FLA_5291; aspartyl-tRNA(Asn)/glutamyl-tRNA(Gln) amidotransferase subunit C: FLA_4863.
- 3'-CMP <=> Cytidine. 3'-CMP + H2O <=> Cytidine + Orthophosphate (R02370, EC 3.1.3.6). Catalysed by 5'/3'-nucleotidase: FLA_0557, FLA_2065.
- Globoside <=> alpha-D-Galactosyl-(1->4)-beta-D-galactosyl-(1->4)-beta-D-glucosyl-(1<->1)-ceramide. alpha-D-Galactosyl-(1->4)-beta-D-galactosyl-(1->4)-beta-D-glucosyl-(1<->1)-ceramide + N-Acetyl-D-galactosamine <=> Globoside + H2O (R04184, EC 3.2.1.52). Catalysed by hexosaminidase: FLA_4833.
- alpha-D-Galactosyl-(1->4)-beta-D-galactosyl-(1->4)-beta-D-glucosyl-(1<->1)-ceramide <=> Lactosylceramide. alpha-D-Galactosyl-(1->4)-beta-D-galactosyl-(1->4)-beta-D-glucosyl-(1<->1)-ceramide + H2O <=> D-Galactose + Lactosylceramide (R03618, EC 3.2.1.22). Catalysed by alpha-galactosidase: FLA_2823, FLA_3977, FLA_3978, FLA_5529, FLA_6374.
- O-1-Alk-1-enyl-2-acyl-sn-glycero-3-phosphoethanolamine <=> 1-Alkenyl-2-acylglycerol. O-1-Alk-1-enyl-2-acyl-sn-glycero-3-phosphoethanolamine + H2O <=> 1-Alkenyl-2-acylglycerol + Ethanolamine phosphate (R07381, EC 3.1.4.3). Catalysed by phospholipase C: FLA_3819.
- N-Acetyl-D-galactosaminyl-(N-acetylneuraminyl)-D-galactosyl-D-glucosylceramide <=> GM3. N-Acetyl-D-galactosaminyl-(N-acetylneuraminyl)-D-galactosyl-D-glucosylceramide + H2O <=> GM3 + N-Acetyl-D-galactosamine (R04586, EC 3.2.1.52). Catalysed by hexosaminidase: FLA_4833.
- Cortolone <=> Tetrahydrocortisone. Cortolone + NAD+ <=> Tetrahydrocortisone + NADH + H+ (R04831, EC 1.1.1.53). Catalysed by 3alpha(or 20beta)-hydroxysteroid dehydrogenase: FLA_0730.
- Cortol <=> Urocortisol. Cortol + NAD+ <=> Urocortisol + NADH + H+ (R04834, EC 1.1.1.53). Catalysed by 3alpha(or 20beta)-hydroxysteroid dehydrogenase: FLA_0730.
- Pregnanediol <=> Pregnanolone. Pregnanediol + NAD+ <=> Pregnanolone + NADH + H+ (R04847, EC 1.1.1.53). Catalysed by 3alpha(or 20beta)-hydroxysteroid dehydrogenase: FLA_0730.
- 5-Hydroxyindoleacetaldehyde <=> 5-Hydroxyindoleacetate. 5-Hydroxyindoleacetaldehyde + NAD+ + H2O <=> 5-Hydroxyindoleacetate + H+ + NADH (R04903, EC 1.2.1.3). Catalysed by aldehyde dehydrogenase (NAD+): FLA_0022, FLA_1412, FLA_5956.
- Se-Methyl-L-selenocysteine <=> Methaneselenol. Se-Methyl-L-selenocysteine + H2O <=> Pyruvate + Ammonia + Methaneselenol (R09366, EC 4.4.1.1). Catalysed by cystathionine gamma-lyase: FLA_5895.
- L-Selenocystathionine <=> Selenohomocysteine. L-Selenocystathionine + H2O <=> Selenohomocysteine + Ammonia + Pyruvate (R04941, EC 4.4.1.13). Catalysed by cysteine-S-conjugate beta-lyase: FLA_4854.
- Selenohomocysteine <=> L-Selenomethionine. Selenohomocysteine + 5-Methyltetrahydropteroyltri-L-glutamate <=> L-Selenomethionine + Tetrahydropteroyltri-L-glutamate (R09365, EC 2.1.1.13, 2.1.1.14). Catalysed by 5-methyltetrahydrofolate--homocysteine methyltransferase: FLA_6032, FLA_6033; 5-methyltetrahydropteroyltriglutamate--homocysteine methyltransferase: FLA_6309.
- L-Selenomethionine <=> Methaneselenol. L-Selenomethionine + H2O <=> Methaneselenol + Ammonia + 2-Oxobutanoate (R04770, EC 4.4.1.1). Catalysed by cystathionine gamma-lyase: FLA_5895.
- L-Selenomethionine <=> Selenomethionyl-tRNA(Met). ATP + L-Selenomethionine + tRNA(Met) <=> AMP + Diphosphate + Selenomethionyl-tRNA(Met) (R04773, EC 6.1.1.10). Catalysed by methionyl-tRNA synthetase: FLA_4886.
- GA2 <=> Lactosylceramide. GA2 + H2O <=> Lactosylceramide + N-Acetyl-D-galactosamine (R03492, EC 3.2.1.52). Catalysed by hexosaminidase: FLA_4833.
- Guanosine 3'-phosphate <=> Guanosine. Guanosine 3'-phosphate + H2O <=> Guanosine + Orthophosphate (R02148, EC 3.1.3.6). Catalysed by 5'/3'-nucleotidase: FLA_0557, FLA_2065.
- trans-3-Chloroacrylic acid <=> trans-3-Chloroallyl aldehyde. trans-3-Chloroallyl aldehyde + H2O <=> trans-3-Chloroacrylic acid + 2 H+ (R05237, EC 1.2.1.3). Catalysed by aldehyde dehydrogenase (NAD+): FLA_0022, FLA_1412, FLA_5956.
- trans-3-Chloroallyl aldehyde <=> trans-3-Chloro-2-propene-1-ol. trans-3-Chloro-2-propene-1-ol + NAD+ <=> trans-3-Chloroallyl aldehyde + NADH + H+ (R05233, EC 1.1.1.1). Catalysed by alcohol dehydrogenase, propanol-preferring: FLA_2878.
- cis-3-Chloroacrylic acid <=> cis-3-Chloroallyl aldehyde. cis-3-Chloroallyl aldehyde + H2O <=> cis-3-Chloroacrylic acid + 2 H+ (R05238, EC 1.2.1.3). Catalysed by aldehyde dehydrogenase (NAD+): FLA_0022, FLA_1412, FLA_5956.
- cis-3-Chloroallyl aldehyde <=> cis-3-Chloro-2-propene-1-ol. cis-3-Chloro-2-propene-1-ol + NAD+ <=> cis-3-Chloroallyl aldehyde + NADH + H+ (R05234, EC 1.1.1.1). Catalysed by alcohol dehydrogenase, propanol-preferring: FLA_2878.
- Chloroacetic acid <=> Chloroacetaldehyde. Chloroacetaldehyde + NAD+ + H2O <=> Chloroacetic acid + NADH + H+ (R05286, EC 1.2.1.3). Catalysed by aldehyde dehydrogenase (NAD+): FLA_0022, FLA_1412, FLA_5956.
- cis-2-Chloro-4-carboxymethylenebut-2-en-1,4-olide <=> 2-Chloromaleylacetate. cis-2-Chloro-4-carboxymethylenebut-2-en-1,4-olide + H2O <=> 2-Chloromaleylacetate (R05511, EC 3.1.1.45). Catalysed by carboxymethylenebutenolidase: FLA_1929.
- L-Allothreonine <=> Glycine. L-Allothreonine <=> Glycine + Acetaldehyde (R06171, EC 4.1.2.48). Catalysed by threonine aldolase: FLA_1469, FLA_2416.
- (6Z,9Z,12Z)-Octadecatrienoic acid <=> Linoleate. Linoleate + 2 Reduced ferredoxin + Oxygen + 2 H+ <=> (6Z,9Z,12Z)-Octadecatrienoic acid + 2 Oxidized ferredoxin + 2 H2O (R07063, EC 1.14.19.46). Catalysed by sn-1 linoleoyl-lipid 6-desaturase: FLA_2034, FLA_3880.
- 4-Fluoromuconolactone <=> 2-Maleylacetate. 4-Fluoromuconolactone + H2O <=> 2-Maleylacetate + Hydrofluoric acid (R08121, EC 3.1.1.45). Catalysed by carboxymethylenebutenolidase: FLA_1929.
- Linamarin <=> Acetone cyanohydrin. Linamarin + H2O <=> Acetone cyanohydrin + beta-D-Glucose (R10040, EC 3.2.1.21). Catalysed by beta-glucosidase: FLA_0319, FLA_2579, FLA_2587, FLA_2820, FLA_2838, FLA_3479, FLA_4838, FLA_4946, FLA_5530; beta-glucosidase: FLA_4207.
- Very-long-chain (3R)-3-hydroxyacyl-CoA <=> Very-long-chain 3-oxoacyl-CoA. Very-long-chain (3R)-3-hydroxyacyl-CoA + NADP+ <=> Very-long-chain 3-oxoacyl-CoA + NADPH + H+ (R10826, EC 1.1.1.330). Catalysed by 17beta-estradiol 17-dehydrogenase / very-long-chain 3-oxoacyl-CoA reductase: FLA_0019.
- (S)-2-Aminobutanoate <=> 2-Oxobutanoate. (S)-2-Aminobutanoate + 2-Oxoglutarate <=> 2-Oxobutanoate + L-Glutamate (R10991, EC 2.6.1.42). Catalysed by branched-chain amino acid aminotransferase: FLA_0120.
- H. pylori KDO2-lipid IVA <=> Stearoyl-KDO2-lipid IVA. Octadecanoyl-[acyl-carrier protein] + H. pylori KDO2-lipid IVA <=> Stearoyl-KDO2-lipid IVA + Acyl-carrier protein (R12193, EC 2.3.1.-). Catalysed by Kdo2-lipid IVA lauroyltransferase/acyltransferase: FLA_5878.
- Acyl-[acyl-carrier protein] <=> Acyl phosphate. Acyl-[acyl-carrier protein] + Orthophosphate <=> Acyl phosphate + Acyl-carrier protein (R12240, EC 2.3.1.274). Catalysed by phosphate acyltransferase: FLA_1611.
- Daidzin <=> Daidzein. Daidzin + H2O <=> Daidzein + beta-D-Glucose (R13051, EC 3.2.1.21). Catalysed by beta-glucosidase: FLA_0319, FLA_2579, FLA_2587, FLA_2820, FLA_2838, FLA_3479, FLA_4838, FLA_4946, FLA_5530; beta-glucosidase: FLA_4207.
- beta-L-Fucopyranose <=> L-Fucono-1,5-lactone. beta-L-Fucopyranose + NADP+ <=> L-Fucono-1,5-lactone + NADPH + H+ (R13105, EC 1.1.1.435). Catalysed by L-fucose dehydrogenase: FLA_0504.
- 2-Aminoethylphosphonate <=> Phosphonoacetaldehyde. 2-Aminoethylphosphonate + Oxygen + H2O <=> Phosphonoacetaldehyde + Ammonia + Hydrogen peroxide (R13389, EC 1.5.3.27). Catalysed by 2-(methylaminoethyl)phosphonate oxidase: FLA_4660.
- Acyl-[acyl-carrier protein] + Malonyl-[acyl-carrier protein] <=> 3-Oxoacyl-[acyl-carrier protein] + CO2 + Acyl-carrier protein (R02768, EC 2.3.1.179). Catalysed by 3-oxoacyl-[acyl-carrier-protein] synthase II: FLA_0794, FLA_3488, FLA_5050.

Other genes on the map:
- FLA_5280: cytochrome c oxidase subunit CcoP [K00406]
- FLA_2980: fatty acid desaturase [K00507; EC 1.14.19.1]
- FLA_5494: fatty acid desaturase [K00507; EC 1.14.19.1]
- FLA_5209: ATP synthase F0 sector subunit a [K02108]
- FLA_5207: ATP synthase F0 sector subunit b [K02109]
- FLA_5208: ATP synthase F0 sector subunit c [K02110]
- FLA_5205: ATP synthase alpha chain [K02111; EC 7.1.2.2, 7.2.2.1]
- FLA_6400: ATP synthase beta chain [K02112; EC 7.1.2.2, 7.2.2.1]
- FLA_5206: ATP synthase delta chain [K02113]
- FLA_6401: ATP synthase epsilon chain [K02114]
- FLA_0180: ATP synthase gamma chain [K02115]
- FLA_5840: cytochrome c oxidase polypeptide I [K02274; EC 7.1.1.9]
- FLA_5839: alternative cytochrome c oxidase CoxM [K02275; EC 7.1.1.9]
- FLA_5842: alternative cytochrome c oxidase CoxO [K02276; EC 7.1.1.9]
- FLA_5843: alternative cytochrome c oxidase CoxP [K02276; EC 7.1.1.9]
- FLA_5844: hypothetical protein [K02277; EC 7.1.1.9]
- FLA_4686: glucosamine-6-phosphate deaminase [K02564; EC 3.5.99.6]
- FLA_4836: glucosamine-6-phosphate deaminase [K02564; EC 3.5.99.6]
- FLA_1577: hypothetical protein [K02847; EC 2.4.99.26]
- FLA_6411: cell division protein FtsI [K03587; EC 3.4.16.4]
- FLA_5692: monofunctional biosynthetic peptidoglycan transglycosylase [K03814; EC 2.4.99.28]
- FLA_2097: NADH dehydrogenase [K03885; EC 1.6.5.9]
- FLA_4406: NADH dehydrogenase [K03885; EC 1.6.5.9]
- FLA_4733: NADH dehydrogenase [K03885; EC 1.6.5.9]
- FLA_4504: multimodular transpeptidase-transglycosylase [K05366; EC 2.4.99.28, 3.4.16.4]
- FLA_0195: multimodular transpeptidase-transglycosylase [K05367; EC 2.4.99.28]
- FLA_0931: penicillin-binding protein 2 [K05515; EC 3.4.16.4]
- FLA_2146: penicillin-binding protein 2 [K05515; EC 3.4.16.4]
- FLA_5314: penicillin-binding protein 2 [K05515; EC 3.4.16.4]
- FLA_0598: D-alanyl-D-alanine carboxypeptidase [K07259; EC 3.4.16.4, 3.4.21.-]
- FLA_6127: D-alanyl-D-alanine carboxypeptidase [K07259; EC 3.4.16.4, 3.4.21.-]
- FLA_1523: cytochrome c551/c552 [K08738]
- FLA_2384: cytochrome c551/c552 [K08738]
- FLA_5957: cytochrome c551/c552 [K08738]
- FLA_5282: cytochrome c oxidase subunit CcoN [K15862; EC 7.1.1.9]
- FLA_1741: hypothetical protein [K16937; EC 1.8.5.2]

Modules complete in this genome:
- Lysine biosynthesis, DAP aminotransferase pathway, aspartate => lysine (M00527)
- Valine/isoleucine biosynthesis, pyruvate => valine / 2-oxobutanoate => isoleucine (M00019)
- Cysteine biosynthesis, serine => cysteine (M00021)
- Tryptophan biosynthesis, chorismate => tryptophan (M00023)
- Tetrahydrofolate biosynthesis, GTP => THF (M00126)
- C10-C20 isoprenoid biosynthesis, bacteria (M00364)
- Histidine biosynthesis, PRPP => histidine (M00026)
- De novo purine biosynthesis, PRPP + glutamine => IMP (M00048)
- Adenine ribonucleotide biosynthesis, IMP => ADP,ATP (M00049)
- Guanine ribonucleotide biosynthesis, IMP => GDP,GTP (M00050)
- Pyrimidine ribonucleotide biosynthesis, UMP => UDP/UTP,CDP/CTP (M00052)
- Deoxyribonucleotide biosynthesis, ADP/GDP/CDP/UDP => dATP/dGTP/dCTP/dUTP (M00053)
- beta-Oxidation, acyl-CoA synthesis (M00086)
- CMP-KDO biosynthesis, ribulose-5P => CMP-KDO (M00063)
- ADP-LDmanHep biosynthesis, sedoheptulose-7P => ADP-LDmanHep (M00064)
- Cysteine biosynthesis, homocysteine + serine => cysteine (M00338)
- Formaldehyde assimilation, ribulose monophosphate pathway (M00345)
- Histidine degradation, histidine => N-formiminoglutamate => glutamate (M00045)
- NADH:quinone oxidoreductase, prokaryotes (M00144)
- Citrate cycle, first carbon oxidation, oxaloacetate => 2-oxoglutarate (M00010)
- Citrate cycle, second carbon oxidation, 2-oxoglutarate => oxaloacetate (M00011)
- Glycolysis, core module involving three-carbon compounds (M00002)
- Gluconeogenesis, oxaloacetate => fructose-6P (M00003)
- Pentose phosphate pathway (Pentose phosphate cycle) (M00004)
- PRPP biosynthesis, ribose-5P => PRPP (M00005)
- Pentose phosphate pathway, oxidative phase, glucose-6P => ribulose-5P (M00006)
- Glycolysis (Embden-Meyerhof pathway), glucose => pyruvate (M00001)
- NAD biosynthesis, aspartate => quinolinate => NAD (M00115)
- Pentose phosphate pathway, non-oxidative phase, fructose-6P => ribose-5P (M00007)
- Citrate cycle (TCA cycle, Krebs cycle) (M00009)
- Proline biosynthesis, glutamate => proline (M00015)
- Threonine biosynthesis, aspartate => homoserine => threonine (M00018)
- Coenzyme A biosynthesis, pantothenate => CoA (M00120)
- Heme biosynthesis, plants and bacteria, glutamate => heme (M00121)
- Biotin biosynthesis, pimeloyl-ACP/CoA => biotin (M00123)
- Lycopene biosynthesis, geranylgeranyl-PP => lycopene (M00097)
- Assimilatory sulfate reduction, sulfate => H2S (M00176)
- Cytochrome c oxidase, prokaryotes (M00155)
- Glycine cleavage system (M00621)
- Galactose degradation, Leloir pathway, galactose => alpha-D-glucose-1P (M00632)
- UDP-Gal biosynthesis, Gal => UDP-Gal (M00554)
- Isoleucine biosynthesis, threonine => 2-oxobutanoate => isoleucine (M00570)
- Galacturonate degradation, bacteria, galacturonate => pyruvate + glyceraldehyde-3P (M00631)
- F-type ATPase, prokaryotes and chloroplasts (M00157)
- Pentose phosphate pathway, archaea, fructose-6P => ribose-5P (M00580)
- Leucine biosynthesis, 2-oxoisovalerate => 2-oxoisocaproate (M00432)
- Fatty acid biosynthesis, initiation (M00082)
- Fatty acid biosynthesis, elongation (M00083)
- CAM (Crassulacean acid metabolism), dark (M00168)
- Pyruvate oxidation, pyruvate => acetyl-CoA (M00307)
- Phosphatidylethanolamine (PE) biosynthesis, PA => PS => PE (M00093)
- dTDP-L-Rha biosynthesis, Glc-1P => dTDP-L-Rha (M00793)
- Glycogen biosynthesis, glucose-1P => glycogen/starch (M00854)
- Lipoic acid biosynthesis, plants and bacteria, octanoyl-ACP => dihydrolipoyl-E2/H (M00881)
- Proline degradation, proline => glutamate (M00970)
- Proline metabolism (M00972)
- Guanine ribonucleotide degradation, GMP => Urate (M00959)
- Thiamine salvage pathway, HMP/HET => TMP (M00899)
- GDP-L-Fuc biosynthesis, GDP-Man => GDP-L-Fuc (M01016)
- GDP-DDmanHep biosynthesis, sedoheptulose-7P => GDP-DDmanHep (M01028)
- UDP-Galf biosynthesis, UDP-Glc => UDP-Galf (M01004)
- Methylcitrate cycle (M00982)
- GDP-Man biosynthesis, Fru-6P => GDP-Man (M01000)

Related pathways:
- Glycolysis / Gluconeogenesis; Citrate cycle (TCA cycle); Pentose phosphate pathway; Pentose and glucuronate interconversions; Fructose and mannose metabolism; Galactose metabolism; Ascorbate and aldarate metabolism; Fatty acid biosynthesis; Fatty acid degradation; Ubiquinone and other terpenoid-quinone biosynthesis; Oxidative phosphorylation; Arginine biosynthesis; Purine metabolism; Pyrimidine metabolism; Alanine, aspartate and glutamate metabolism; Glycine, serine and threonine metabolism; Monobactam biosynthesis; Cysteine and methionine metabolism; Valine, leucine and isoleucine degradation; Valine, leucine and isoleucine biosynthesis; Lysine biosynthesis; Lysine degradation; Penicillin and cephalosporin biosynthesis; Arginine and proline metabolism; Carbapenem biosynthesis; Histidine metabolism; Tyrosine metabolism; Phenylalanine metabolism; Chlorocyclohexane and chlorobenzene degradation; Benzoate degradation; Fluorobenzoate degradation; Tryptophan metabolism; Phenylalanine, tyrosine and tryptophan biosynthesis; Novobiocin biosynthesis; beta-Alanine metabolism; Taurine and hypotaurine metabolism; Selenocompound metabolism; Cyanoamino acid metabolism; D-Amino acid metabolism; Glutathione metabolism; Starch and sucrose metabolism; Other glycan degradation; Amino sugar and nucleotide sugar metabolism; Streptomycin biosynthesis; Polyketide sugar unit biosynthesis; Acarbose and validamycin biosynthesis; Lipopolysaccharide biosynthesis; O-Antigen nucleotide sugar biosynthesis; O-Antigen repeat unit biosynthesis; Exopolysaccharide biosynthesis; Peptidoglycan biosynthesis; Teichoic acid biosynthesis; Glycerolipid metabolism; Inositol phosphate metabolism; Glycerophospholipid metabolism; alpha-Linolenic acid metabolism; Sphingolipid metabolism; Pyruvate metabolism; Toluene degradation; Chloroalkane and chloroalkene degradation; Naphthalene degradation; Glyoxylate and dicarboxylate metabolism; Nitrotoluene degradation; Propanoate metabolism; Styrene degradation; Butanoate metabolism; C5-Branched dibasic acid metabolism; One carbon pool by folate; Methane metabolism; Carbon fixation by Calvin cycle; Other carbon fixation pathways; Thiamine metabolism; Riboflavin metabolism; Vitamin B6 metabolism; Nicotinate and nicotinamide metabolism; Pantothenate and CoA biosynthesis; Biotin metabolism; Lipoic acid metabolism; Folate biosynthesis; Porphyrin metabolism; Terpenoid backbone biosynthesis; Carotenoid biosynthesis; Pinene, camphor and geraniol degradation; Nitrogen metabolism; Sulfur metabolism; Degradation of flavonoids; Biosynthesis of various antibiotics; Biosynthesis of various plant secondary metabolites; Biosynthesis of unsaturated fatty acids
